Path2Models BMID000000142401: Novobiocin biosynthesis
Organism: Staphylococcus pseudintermedius (strain ED99)
2 reactions and 3 genes.
The model assigns no subsystems; reactions are grouped by the KEGG pathway of their KEGG reaction, so a group may be only a fragment of its pathway. Arrows are two-way because the pipeline did not curate directions.

1. L-tyrosine:2-oxoglutarate aminotransferase, EC 2.6.1.1, 2.6.1.5, 2.6.1.57, 2.6.1.9
   2-oxoglutarate + L-tyrosine zwitterion <=> 3-(4-hydroxyphenyl)pyruvate + L-glutamate  (intracellular)
   Genes: SPSE_0248 or SPSE_2019

2. Prephenate:NAD+ oxidoreductase(decarboxylating), EC 1.3.1.12, 1.3.1.43, 1.3.1.52
   prephenate + NAD(+) <=> NADH(2-) + CO(2) + 3-(4-hydroxyphenyl)pyruvate  (intracellular)
   Genes: SPSE_1405